AGORA2 Vibrio parahaemolyticus v110: Aminobenzoate degradation
Organism: Vibrio parahaemolyticus v110
3 reactions and 9 genes.

1. 4 hydroxybenzoate carboxy lyase phenol forming (4HBZCL)
   4-hydroxybenzoate + proton <=> Carbon dioxide + Phenol  (cytosol)
   Genes: I605_RS0106465

2. 4-Nitrophenyl phosphate phosphohydrolase (4NTPPH2), EC 3.1.3.1, 3.1.3.2, 3.1.3.41
   4-nitrophenyl phosphate(2-) + Water => proton + hydrogenphosphate + 4-Hydroxynitrobenzene, p-Nitrophenol  (cytosol)
   Genes: WP_023623633.1 or WP_023623268.1 or I605_RS0111440 or I605_RS0121480 or I605_RS0109230 or WP_023624691.1 or I605_RS0104780

3. Gallate:oxygen 3,4-oxidoreductase (decyclizing) (GLTOR)
   Gallate + O2 <=> 2-Pyrone-4,6-dicarboxylate + Water + proton  (cytosol)
   Genes: WP_029559762.1